Toluene degradation in Paracoccus denitrificans (strain Pd 1222)
Subsystem of Path2Models BMID000000140337, a genome-scale metabolic model of Paracoccus denitrificans (strain Pd 1222). It holds 11 reactions and 19 genes.
The model assigns no subsystems; reactions are grouped by the KEGG pathway of their KEGG reaction, so a group may be only a fragment of its pathway. Arrows are two-way because the pipeline did not curate directions.

reaction | equation | compartment | EC | gene rule | PMID
4-Methylmuconolactone lyase (decyclizing) | H(+) + 3-methyl-cis,cis-muconate <-> 4-carboxylatomethyl-4-methylbut-2-en-1,4-olide(1-) | intracellular | 5.5.1.1, 5.5.1.7 | Pden_1174 | -
4-Methylcatechol:oxygen 1,2-oxidoreductase(decyclizing) | 2 H(+) + 3-methyl-cis,cis-muconate <-> dioxygen + 4-methylcatechol | intracellular | 1.13.11.1 | Pden_1176 | -
toluene,NADH:oxygen oxidoreductase (1,2-hydroxylating) | H(+) + NADH(2-) + dioxygen + toluene <-> toluene-cis-1,2-dihydrodiol + NAD(+) | intracellular | 1.14.12.11 | Pden_2324 or Pden_3463 | -
3-Cresol,NADPH:oxogen oxidoreductase (2-hydroxylating) | H(+) + 3-phenylphenol + dioxygen + NADPH <-> 3-methylcatechol + H2O + NADP(+) | intracellular | 1.14.13.7 | Pden_3488 | -
Toluene,NADPH:oxogen oxidoreductase (3-hydroxylating) | H2O + 3-phenylphenol + NADP(+) <-> H(+) + dioxygen + NADPH + toluene | intracellular | 1.14.13.- | Pden_0683 | -
dienelactone hydrolase | H2O + 3-Chloro-2-methyldienelactone <-> H(+) + 3-chloro-2-methyl-maleylacetate | intracellular | 3.1.1.45 | Pden_0735 | -
dienelactone hydrolase | H2O + 2-chloro-5-methyl-dienelactone <-> H(+) + 2-chloro-5-methyl-maleylacetate | intracellular | 3.1.1.-, 3.1.1.45 | Pden_0735 | -
muconate cycloisomerase | H(+) + 3-methyl-cis,cis-muconate <-> 4-carboxylatomethyl-3-methylbut-2-en-1,4-olide(1-) | intracellular | 5.5.1.1 | Pden_1174 | -
3-methyl-5-oxo-2,5-dihydrofuran-2-acetate delta3-delat2-isomerase | 4-carboxylatomethyl-3-methylbut-2-en-1,4-olide(1-) <-> 4-methyl-3-oxoadipate-enol-lactone | intracellular | 5.3.3.-, 5.3.3.4, 5.5.1.- | MetaCyc_GCVQ_1188_MONOMER | -
R09226 | H2O + 4-methyl-3-oxoadipate-enol-lactone <-> H(+) + 4-methyl-3-oxoadipate | intracellular | 3.1.1.-, 3.1.1.24 | MetaCyc_GCVQ_3534_MONOMER or MetaCyc_GCVQ_1195_MONOMER | -
R05599 | H2O + (E)-2-benzylidenesuccinyl-CoA(5-) <-> 2-carboxymethyl-3-hydroxyphenylpropionyl-CoA | intracellular | 4.2.1.- | MetaCyc_GCVQ_4847_MONOMER or MetaCyc_GCVQ_5035_MONOMER or MetaCyc_GCVQ_2947_MONOMER or MetaCyc_GCVQ_3009_MONOMER or MetaCyc_GCVQ_3258_MONOMER or MetaCyc_GCVQ_4022_MONOMER or MetaCyc_GCVQ_4524_MONOMER or MetaCyc_GCVQ_4556_MONOMER or MetaCyc_GCVQ_2726_MONOMER | -

Genes: Pden_2324, Pden_3463, Pden_1174, Pden_1176, Pden_0735, Pden_3488, Pden_0683, MetaCyc_GCVQ_3534_MONOMER, MetaCyc_GCVQ_1195_MONOMER, MetaCyc_GCVQ_4847_MONOMER, MetaCyc_GCVQ_5035_MONOMER, MetaCyc_GCVQ_2947_MONOMER, MetaCyc_GCVQ_3009_MONOMER, MetaCyc_GCVQ_3258_MONOMER, MetaCyc_GCVQ_4022_MONOMER, MetaCyc_GCVQ_4524_MONOMER, MetaCyc_GCVQ_4556_MONOMER, MetaCyc_GCVQ_2726_MONOMER, MetaCyc_GCVQ_1188_MONOMER